Pyruvate metabolism in Sinorhizobium meliloti 1021
Subsystem of Sinorhizobium_meliloti_1021_SEED_model (Unsaif/metabolic_modelling_advancements), a genome-scale metabolic model of Sinorhizobium meliloti 1021. It holds 10 reactions and 16 genes.
The model file names no subsystems; reactions are grouped by the subsystem or pathway that their identifiers have in BiGG, VMH, KEGG or MetaCyc, so a group may be only a fragment of its pathway.

- R S Lactoylglutathione <=> GSH + 2 Oxopropanal in the cytosol. S Lactoylglutathione methylglyoxal lyase isomerizing (EC 4.4.1.5), encoded by smc00290.
- L Lactaldehyde + H2O + NAD <=> 2 H + L Lactate + NADH in the cytosol. (S)-lactaldehyde:NAD+ oxidoreductase (EC 1.2.1.21), encoded by smc04385 or smb20891 or (smc02322 and smc02322).
- L Lactate + 2 Cytochrome c3 <=> 2 H + Pyruvate + 2 Cytochrome c2 in the cytosol. (S)-Lactate:ferricytochrome-c 2-oxidoreductase (EC 1.1.2.3), encoded by smc01740 or smc01712 or smb20850.
- Cytochrome c3 + D Lactate <=> Pyruvate + H + Cytochrome c2 in the cytosol. (R)-Lactate:ferricytochrome-c 2-oxidoreductase (EC 1.1.2.4), encoded by smc01455.
- H + ATP + Pyruvate + Phosphate <=> AMP + PPi + Phosphoenolpyruvate in the cytosol. ATP:pyruvate,orthophosphate phosphotransferase (EC 2.7.9.1), encoded by smc00025.
- H2O + Glyoxalate + Acetyl CoA => L Malate + H + CoA in the cytosol. L-Malate glyoxylate-lyase (CoA-acetylating) (EC 2.3.3.9), encoded by smc02581.
- L Malate + NADP => Pyruvate + CO2 + NADPH in the cytosol. (S)-Malate:NADP+ oxidoreductase(oxaloacetate-decarboxylating) (EC 4.1.1.3), encoded by smc01126.
- L Malate + NAD => Pyruvate + CO2 + NADH in the cytosol. (S)-Malate:NADP+ oxidoreductase(oxaloacetate-decarboxylating) (EC 4.1.1.3), encoded by smc00169.
- H2O + R S Lactoylglutathione => H + GSH + D Lactate in the cytosol. S-(2-Hydroxyacyl)glutathione hydrolase (EC 3.1.2.6), encoded by smc00708 or smb20991 or smb20992.
- Acetylphosphate + H2O => 2 H + Phosphate + Acetate in the cytosol. Acetyl phosphate phosphohydrolase (EC 3.6.1.7), encoded by smb20590.

Genes: smc00290, smc04385, smb20891, smc02322, smc02581, smc00708, smb20991, smb20992, smc01126, smb20590, smc01740, smc01712, smb20850, smc00169, smc00025, smc01455